One subsystem of SRR9222049.asm1 (Gibbons-Lab/2021_microbiome_course_data), a genome-scale metabolic model of an organism or community that the file does not name: 8 reactions and 6 genes.
The model file names no subsystems; reactions are grouped by the subsystem or pathway that their identifiers have in BiGG, VMH, KEGG or MetaCyc, so a group may be only a fragment of its pathway.

1. DCMP deaminase, EC 3.5.4.12
   DCMP + H2O + H+ -> DUMP + Ammonium  (cytosol)
   Genes: k141_50_184

2. Dihydropyrimidinase, EC 3.5.2.2
   5,6-dihydrouracil + H2O -> N-Carbamoyl-beta-alanine + H+  (cytosol)
   Genes: k141_49_9

3. Pyrimidine-nucleoside phosphorylase (cytosine), EC 2.4.2.2
   Cytosine + Alpha-D-Ribose 1-phosphate <-> Cytidine + Phosphate  (cytosol)
   Genes: k141_28_157

4. ITP:cytidine 5'-phosphotransferase, EC 2.7.1.48
   Cytidine + ITP -> CMP + H+ + IDP  (cytosol)
   Genes: k141_28_38

5. Pyruvate kinase(5), EC 2.7.1.40
   H+ + IDP + Phosphoenolpyruvate -> ITP + Pyruvate  (cytosol)
   Genes: k141_50_134

6. Uridine kinase (ITP:Uridine), EC 2.7.1.48
   ITP + Uridine -> H+ + IDP + UMP  (cytosol)
   Genes: k141_28_38

7. RNTR3_2
   CTP + Reduced FMN -> DCTP + FMN C17H19N4O9P + H2O  (cytosol)
   Genes: k141_18_23

8. RNTR4_2
   Reduced FMN + UTP -> DUTP + FMN C17H19N4O9P + H2O  (cytosol)
   Genes: k141_18_23

Subsystem: Pyrimidine metabolism